One subsystem of iJB785_no_zero_flux_flipped (pnnl-predictive-phenomics/syn_bmca), a genome-scale metabolic model of an organism or community that the file does not name: 1 reaction.
The model file names no subsystems; reactions are grouped by the subsystem or pathway that their identifiers have in BiGG, VMH, KEGG or MetaCyc, so a group may be only a fragment of its pathway.

Boundary reactions, cytosol, enters the system: Amylose.

Subsystem: Intracellular source/sink